Path2Models BMID000000140603: Tropane, piperidine and pyridine alkaloid biosynthesis
Organism: Synechococcus sp. (strain WH7803)
3 reactions and 3 genes.
The model assigns no subsystems; reactions are grouped by the KEGG pathway of their KEGG reaction, so a group may be only a fragment of its pathway. Arrows are two-way because the pipeline did not curate directions.

reaction | equation | compartment | EC | gene rule | PMID
MNXR3346_i: L-lysine carboxy-lyase (cadaverine-forming) | H(+) + L-lysinium(1+) <=> CO(2) + cadaverine | intracellular | 4.1.1.18 | SynWH7803_1540 | -
MNXR32168_i: L-Phenylalanine:2-oxoglutarate aminotransferase | 2-oxoglutarate + L-phenylalanine <=> keto-phenylpyruvate + L-glutamate | intracellular | 2.6.1.1, 2.6.1.24, 2.6.1.42, 2.6.1.5, 2.6.1.57, 2.6.1.58, 2.6.1.60, 2.6.1.7, 2.6.1.9 | SynWH7803_2331 or SynWH7803_1472 | -
MNXR8072_i: L-phenylalanine:pyruvate aminotransferase | pyruvate + L-phenylalanine <=> keto-phenylpyruvate + L-alanine zwitterion | intracellular | 2.6.1.58 | SynWH7803_1472 or SynWH7803_2331 | -